Pathway: Metabolic pathways - Juglans regia (English walnut) (part 13 of 14)
KEGG pathway jre01100
Organism: Juglans regia (English walnut) (Eukaryotes > Plants > Eudicots > Walnut family)
Genes are placed on KEGG's reference pathway by orthology. The organism may not use every step.

## Further reactions
* Dolichyl phosphate D-mannose <=> GDP-mannose + Dolichyl phosphate. GDP-mannose + Dolichyl phosphate <=> GDP + Dolichyl phosphate D-mannose (R01009, EC 2.4.1.83). Catalysed by dolichol-phosphate mannosyltransferase: 109002931; dolichol phosphate-mannose biosynthesis regulatory protein: 108982248, 108982615; dolichol-phosphate mannosyltransferase subunit 3: 109013827.
* D-Ribose <=> D-Ribose 5-phosphate. ATP + D-Ribose <=> ADP + D-Ribose 5-phosphate (R01051, EC 2.7.1.15). Catalysed by ribokinase: 109011716.
* ADP-ribose <=> D-Ribose 5-phosphate. ADP-ribose + H2O <=> AMP + D-Ribose 5-phosphate (R01054, EC 3.6.1.13, 3.6.1.53). Catalysed by manganese-dependent ADP-ribose/CDP-alcohol diphosphatase: 108986726; ADP-ribose/FAD diphosphatase: 109011950.
* L-Asparagine <=> 3-Cyano-L-alanine. L-Asparagine <=> 3-Cyano-L-alanine + H2O (R01267, EC 3.5.5.4, 4.2.1.65). Catalysed by beta-cyano-L-alanine hydratase/nitrilase: 108990509, 108998921, 108998953.
* Nicotinamide-beta-riboside <=> Nicotinamide. Nicotinamide-beta-riboside + H2O <=> Nicotinamide + D-Ribose (R01273, EC 3.2.2.3). Catalysed by uridine nucleosidase: 108981116, 109005035, 109009305.
* 2-Oxosuccinamate <=> Oxaloacetate. 2-Oxosuccinamate + H2O <=> Oxaloacetate + Ammonia (R00348, EC 3.5.1.3). Catalysed by omega-amidase: 109008778.
* Acyl-[acyl-carrier protein] <=> trans-2,3-Dehydroacyl-[acyl-carrier protein]. Acyl-[acyl-carrier protein] + NADP+ <=> trans-2,3-Dehydroacyl-[acyl-carrier protein] + NADPH + H+ (R01404, EC 1.3.1.10, 1.3.1.-). Catalysed by enoyl-[acyl-carrier protein] reductase I: 108994493, 109001699; mitochondrial enoyl-[acyl-carrier protein] reductase / trans-2-enoyl-CoA reductase: 108989663.
* 1,4-beta-D-Xylan <=> D-Xylose. D-Xylose + 1,4-beta-D-Xylan <=> 1,4-beta-D-Xylan + H2O (R01433, EC 3.2.1.37). Catalysed by xylan 1,4-beta-xylosidase: 108979737, 108979925, 109007085.
* D-Xylose <=> D-Xylulose (R01432, EC 5.3.1.5). Catalysed by xylose isomerase: 108991148.
* alpha-D-Xylose 1-phosphate <=> UDP-D-xylose. UTP + alpha-D-Xylose 1-phosphate <=> Diphosphate + UDP-D-xylose (R01471, EC 2.7.7.64). Catalysed by UDP-sugar pyrophosphorylase: 109004826, 109012130.
* Deoxycytidine <=> dCMP. dCMP + H2O <=> Deoxycytidine + Orthophosphate (R01664, EC 3.1.3.5, 3.1.3.89). Catalysed by 5'/3'-nucleotidase: 108991725, 109009475, 109011733, 109018719; 5'-deoxynucleotidase: 109000716, 109003814.
* Butanoic acid <=> Butanoyl-CoA. ATP + Butanoic acid + CoA <=> AMP + Diphosphate + Butanoyl-CoA (R01176, EC 6.2.1.2). Catalysed by acetate/butyrate---CoA ligase: 108982505.
* Pyridoxal <=> Pyridoxine. Pyridoxine + NADP+ <=> Pyridoxal + NADPH + H+ (R01708, EC 1.1.1.65). Catalysed by pyridoxine 4-dehydrogenase: 108989598.
* Pyridoxal <=> Pyridoxamine. Pyridoxamine + H2O + Oxygen <=> Pyridoxal + Ammonia + Hydrogen peroxide (R01710, EC 1.4.3.5). Catalysed by pyridoxamine 5'-phosphate oxidase: 108989284.
* Pyridoxal <=> Pyridoxine. Pyridoxine + Oxygen <=> Pyridoxal + Hydrogen peroxide (R01711, EC 1.4.3.5). Catalysed by pyridoxamine 5'-phosphate oxidase: 108989284.
* (R)-S-Lactoylglutathione <=> (R)-Lactate. (R)-S-Lactoylglutathione + H2O <=> Glutathione + (R)-Lactate (R01736, EC 3.1.2.6). Catalysed by hydroxyacylglutathione hydrolase: 108985076, 108992449, 109000916.
* ADP-ribose <=> alpha-D-Ribose 1-phosphate. ADP-ribose + H2O <=> alpha-D-Ribose 1-phosphate + AMP (R01885, EC 3.6.1.21). Catalysed by ADP-sugar diphosphatase: 109010805.
* D-Glucosamine <=> D-Glucosamine 6-phosphate. ATP + D-Glucosamine <=> ADP + D-Glucosamine 6-phosphate (R01961, EC 2.7.1.1). Catalysed by hexokinase: 108987230, 108994655, 109000874, 109018000, 109021721.
* Imidazole-4-acetaldehyde <=> Imidazole-4-acetate. Imidazole-4-acetaldehyde + NAD+ + H2O <=> Imidazole-4-acetate + NADH + H+ (R04065, EC 1.2.1.3). Catalysed by aldehyde dehydrogenase (NAD+): 108983383, 108983652, 108985392, 108985444, 108994687, 108996365, 108998675, 108999220, 109018422, 118344148; aldehyde dehydrogenase family 7 member A1: 109009030.
* 5alpha-Pregnane-3,20-dione <=> Progesterone. 5alpha-Pregnane-3,20-dione + NADP+ <=> Progesterone + NADPH + H+ (R02208, EC 1.3.1.22). Catalysed by 3-oxo-5-alpha-steroid 4-dehydrogenase 3 / polyprenol reductase: 108987005, 109006543.
* Arachidonate <=> Phosphatidylcholine. Phosphatidylcholine + H2O <=> 1-Acyl-sn-glycero-3-phosphocholine + Arachidonate (R01317, EC 3.1.1.4). Catalysed by secretory phospholipase A2: 108989599, 109007452, 109007453, 109007544; TAG lipase / steryl ester hydrolase / phospholipase A2 / LPA acyltransferase: 108988407, 109008399.
* Nicotinamide-beta-riboside <=> Nicotinamide D-ribonucleotide. Nicotinamide D-ribonucleotide + H2O <=> Nicotinamide-beta-riboside + Orthophosphate (R02323, EC 3.1.3.5, 3.1.3.-). Catalysed by 5'/3'-nucleotidase: 108991725, 109009475, 109011733, 109018719; pyrimidine and pyridine-specific 5'-nucleotidase: 109000501, 109007765.
* Nicotinamide D-ribonucleotide <=> NAD+. NAD+ + H2O <=> AMP + Nicotinamide D-ribonucleotide (R00103, EC 3.6.1.22, 3.6.1.9). Catalysed by ectonucleotide pyrophosphatase/phosphodiesterase family member 1/3: 109009725; NAD+ diphosphatase: 109006261.
* Nicotinamide D-ribonucleotide <=> NAD+. ATP + Nicotinamide D-ribonucleotide <=> Diphosphate + NAD+ (R00137, EC 2.7.7.1, 2.7.7.18). Catalysed by nicotinamide mononucleotide adenylyltransferase: 108994502.
* Deoxycytidine <=> Deoxyuridine. Deoxycytidine + H2O <=> Deoxyuridine + Ammonia (R02485, EC 3.5.4.5). Catalysed by cytidine deaminase: 109009754.
* Deoxyuridine <=> dUMP. ATP + Deoxyuridine <=> ADP + dUMP (R02099, EC 2.7.1.21). Catalysed by thymidine kinase: 108996815, 109012629.
* Deoxyuridine <=> dUMP. dUMP + H2O <=> Deoxyuridine + Orthophosphate (R02102, EC 3.1.3.5, 3.1.3.89). Catalysed by 5'/3'-nucleotidase: 108991725, 109009475, 109011733, 109018719; 5'-deoxynucleotidase: 109000716, 109003814.
* Cinnamaldehyde <=> Cinnamoyl-CoA. Cinnamaldehyde + CoA + NADP+ <=> Cinnamoyl-CoA + NADPH + H+ (R02506, EC 1.2.1.44). Catalysed by cinnamoyl-CoA reductase: 109010062, 109010995.
* Cinnamoyl-CoA <=> trans-Cinnamate. ATP + trans-Cinnamate + CoA <=> AMP + Diphosphate + Cinnamoyl-CoA (R02255, EC 6.2.1.12). Catalysed by 4-coumarate--CoA ligase: 108980442, 108982339, 108986343, 108986576, 108986577, 108988342, 108992542, 108998277, 108998878, 108998879, 108998911, 109003193, 109008312, 109020728.
* (R)-S-Lactoylglutathione <=> Methylglyoxal. (R)-S-Lactoylglutathione <=> Glutathione + Methylglyoxal (R02530, EC 4.4.1.5). Catalysed by lactoylglutathione lyase: 108986682, 108993884, 109006942, 109007370, 109020714, 109020833.
* Prostaglandin F2alpha <=> Prostaglandin E2. Prostaglandin F2alpha + NADP+ <=> Prostaglandin E2 + NADPH + H+ (R02581, EC 1.1.1.184, 1.1.1.189). Catalysed by carbonyl reductase 1: 109000478, 109005804, 109021483.
* Prostaglandin E2 <=> Prostaglandin H2. Prostaglandin H2 <=> Prostaglandin E2 (R02265, EC 5.3.99.3). Catalysed by microsomal prostaglandin-E synthase 2: 108980351, 109010439.
* N-Trimethyl-2-aminoethylphosphonate <=> CMP-N-trimethyl-2-aminoethylphosphonate. CTP + N-Trimethyl-2-aminoethylphosphonate <=> Diphosphate + CMP-N-trimethyl-2-aminoethylphosphonate (R02590, EC 2.7.7.15). Catalysed by choline-phosphate cytidylyltransferase: 108996793, 108998563, 109002517.
* beta-D-Fructose 2,6-bisphosphate <=> beta-D-Fructose 6-phosphate. beta-D-Fructose 2,6-bisphosphate + H2O <=> beta-D-Fructose 6-phosphate + Orthophosphate (R02731, EC 3.1.3.46). Catalysed by 6-phosphofructo-2-kinase / fructose-2,6-biphosphatase 3: 108989881, 109002381.
* beta-D-Fructose 6-phosphate <=> alpha-D-Glucose 6-phosphate. alpha-D-Glucose 6-phosphate <=> beta-D-Fructose 6-phosphate (R02740, EC 5.3.1.9). Catalysed by glucose-6-phosphate isomerase: 108985058, 108995559.
* 2-Deoxy-D-ribose 5-phosphate <=> Deoxyribose. 2-Deoxy-D-ribose 5-phosphate + ADP <=> Deoxyribose + ATP (R02750, EC 2.7.1.15). Catalysed by ribokinase: 109011716.
* 3-Oxoacyl-[acyl-carrier protein] <=> (3R)-3-Hydroxyacyl-[acyl-carrier protein]. (3R)-3-Hydroxyacyl-[acyl-carrier protein] + NADP+ <=> 3-Oxoacyl-[acyl-carrier protein] + NADPH + H+ (R02767, EC 1.1.1.100). Catalysed by 3-oxoacyl-[acyl-carrier protein] reductase: 108986581, 109008671, 109014553.
* (3R)-3-Hydroxyacyl-[acyl-carrier protein] <=> trans-2,3-Dehydroacyl-[acyl-carrier protein]. (3R)-3-Hydroxyacyl-[acyl-carrier protein] <=> trans-2,3-Dehydroacyl-[acyl-carrier protein] + H2O (R10208, EC 4.2.1.59). Catalysed by 3-hydroxyacyl-[acyl-carrier-protein] dehydratase: 109007090, 109013246.
* UDPMurNAc(oyl-L-Ala-D-gamma-Glu-L-Lys-D-Ala-D-Ala) <=> MurAc(oyl-L-Ala-D-gamma-Glu-L-Lys-D-Ala-D-Ala)-diphospho-undecaprenol. UDPMurNAc(oyl-L-Ala-D-gamma-Glu-L-Lys-D-Ala-D-Ala) + di-trans,poly-cis-Undecaprenyl phosphate <=> UMP + MurAc(oyl-L-Ala-D-gamma-Glu-L-Lys-D-Ala-D-Ala)-diphospho-undecaprenol (R05629, EC 2.7.8.13). Catalysed by phospho-N-acetylmuramoyl-pentapeptide-transferase: 109021381.
* XTP <=> Xanthosine 5'-phosphate. XTP + H2O <=> Xanthosine 5'-phosphate + Diphosphate (R02720, EC 3.6.1.66). Catalysed by XTP/dITP diphosphohydrolase: 109005676.
* Tropine <=> Tropinone. Tropine + NADP+ <=> Tropinone + NADPH + H+ (R02832, EC 1.1.1.206). Catalysed by tropinone reductase I: 108991913, 108998462, 108998463, 108998464, 108998465, 109006465, 109006466, 109010020, 109013153, 109017796.
* Pantetheine <=> Pantetheine 4'-phosphate. ATP + Pantetheine <=> ADP + Pantetheine 4'-phosphate (R02971, EC 2.7.1.33). Catalysed by type II pantothenate kinase: 108986785, 109013681.
* Leukotriene B4 <=> Leukotriene A4. Leukotriene A4 + H2O <=> Leukotriene B4 (R03057, EC 3.3.2.6). Catalysed by leukotriene-A4 hydrolase: 109014554.
* 3-Mercaptolactate <=> Mercaptopyruvate. 3-Mercaptolactate + NAD+ <=> Mercaptopyruvate + NADH + H+ (R03104, EC 1.1.1.27). Catalysed by L-lactate dehydrogenase: 109011563, 109013131.
* Kaempferol <=> Dihydrokaempferol. Dihydrokaempferol + 2-Oxoglutarate + Oxygen <=> Kaempferol + Succinate + CO2 + H2O (R03126, EC 1.14.20.6). Catalysed by flavonol synthase: 108981974, 108982002, 108988364, 108991214, 109012769, 118349241.
* 4-Trimethylammoniobutanal <=> 4-Trimethylammoniobutanoate. 4-Trimethylammoniobutanal + NAD+ + H2O <=> 4-Trimethylammoniobutanoate + NADH + H+ (R03283, EC 1.2.1.3). Catalysed by aldehyde dehydrogenase (NAD+): 108983383, 108983652, 108985392, 108985444, 108994687, 108996365, 108998675, 108999220, 109018422, 118344148; aldehyde dehydrogenase family 7 member A1: 109009030.
* 1D-myo-Inositol 3,4,5,6-tetrakisphosphate <=> 1D-myo-Inositol 1,3,4,5,6-pentakisphosphate. ATP + 1D-myo-Inositol 3,4,5,6-tetrakisphosphate <=> ADP + 1D-myo-Inositol 1,3,4,5,6-pentakisphosphate (R03479, EC 2.7.1.134). Catalysed by inositol-1,3,4-trisphosphate 5/6-kinase / inositol-tetrakisphosphate 1-kinase: 108992108, 108992384, 109004669, 109012407, 109015498, 109022215.
* 2-Hydroxyglutarate <=> 2-Oxoglutarate. 2-Hydroxyglutarate + FAD <=> 2-Oxoglutarate + FADH2 (R03534, EC 1.1.99.2). Catalysed by 2-hydroxyglutarate dehydrogenase: 109007945.
* 3'-AMP <=> Adenosine. 3'-AMP + H2O <=> Adenosine + Orthophosphate (R01562, EC 3.1.3.6). Catalysed by 5'/3'-nucleotidase: 108991725, 109009475, 109011733, 109018719.
* 3'-UMP <=> Uridine. 3'-UMP + H2O <=> Uridine + Orthophosphate (R01877, EC 3.1.3.6). Catalysed by 5'/3'-nucleotidase: 108991725, 109009475, 109011733, 109018719.
* Cyanate <=> Carbamate. Cyanate + H+ + HCO3- <=> CO2 + Carbamate (R03546, EC 4.2.1.104). Catalysed by cyanate lyase: 108991204.
* Carbamate <=> Carbamoyl phosphate. ATP + Carbamate <=> ADP + Carbamoyl phosphate (R01395, EC 6.3.5.5). Catalysed by carbamoyl-phosphate synthase large subunit: 108989639; carbamoyl-phosphate synthase small subunit: 108996366.
* L-Selenocysteine <=> L-Alanine + Hydrogen selenide. L-Selenocysteine + Reduced acceptor <=> Hydrogen selenide + L-Alanine + Acceptor (R03599, EC 4.4.1.16). Catalysed by cysteine desulfurase / selenocysteine lyase: 109000615.
* (9Z,11E)-(13S)-13-Hydroperoxyoctadeca-9,11-dienoic acid <=> Linoleate. Linoleate + Oxygen <=> (9Z,11E)-(13S)-13-Hydroperoxyoctadeca-9,11-dienoic acid (R03626, EC 1.13.11.12). Catalysed by lipoxygenase: 108985999, 109001974, 109002101, 109002102, 109006935, 109011523, 109013393, 109019281, 109019660, 109021360.
* Linoleate <=> Phosphatidylcholine. Phosphatidylcholine + H2O <=> 1-Acyl-sn-glycero-3-phosphocholine + Linoleate (R07064, EC 3.1.1.4). Catalysed by secretory phospholipase A2: 108989599, 109007452, 109007453, 109007544; TAG lipase / steryl ester hydrolase / phospholipase A2 / LPA acyltransferase: 108988407, 109008399.
* Glutaminyl-tRNA <=> L-Glutamine. ATP + L-Glutamine + tRNA(Gln) <=> AMP + Diphosphate + Glutaminyl-tRNA (R03652, EC 6.1.1.18). Catalysed by glutaminyl-tRNA synthetase: 109012484.
* Aminoacetone <=> Methylglyoxal. Aminoacetone + H2O + Oxygen <=> Methylglyoxal + Ammonia + Hydrogen peroxide (R02529, EC 1.4.3.21). Catalysed by primary-amine oxidase: 108981394, 108981457, 108989738, 109005849, 109005850, 109011198.
* Phylloquinone <=> Phylloquinol. Phylloquinone + NADH + H+ <=> Phylloquinol + NAD+ (R03816, EC 1.6.5.2). Catalysed by NAD(P)H dehydrogenase (quinone): 108993306, 108995308, 108999514, 109009004, 109014187, 118343957.
* Tryparedoxin <=> Tryparedoxin disulfide. 2'-Deoxyribonucleoside diphosphate + Tryparedoxin disulfide + H2O <=> Ribonucleoside diphosphate + Tryparedoxin (R08363, EC 1.17.4.1). Catalysed by ribonucleoside-diphosphate reductase subunit M1: 108980341, 109009987, 109011399; ribonucleoside-diphosphate reductase subunit M2: 108987034, 109005903, 109021887.
* Protein lysine <=> Protein N6-methyl-L-lysine. Protein lysine + S-Adenosyl-L-methionine <=> Protein N6-methyl-L-lysine + S-Adenosyl-L-homocysteine (R03875, EC 2.1.1.354, 2.1.1.355, 2.1.1.356, 2.1.1.357, 2.1.1.368, 2.1.1.369, 2.1.1.60). Catalysed by [histone H3]-lysine9 N-trimethyltransferase EHMT: 108981017, 108991569, 109001855; [histone H3]-lysine4/36 N-trimethyltransferase SMYD: 108986398; [histone H3]-lysine27 N-trimethyltransferase EZH2: 109007312, 109007313; [histone H3]-lysine36 N-dimethyltransferase SETMAR: 109003288; calmodulin-lysine N-methyltransferase: 108997723; [histone H3]-lysine4 N-trimethyltransferase ATXR3: 108981196, 109010146; [histone H3]-lysine9 N-dimethyltransferase: 108980180, 108989442; [histone H3]-lysine27 N-methyltransferase: 108990487, 108994017.
* Protein N6-methyl-L-lysine <=> Protein N6,N6-dimethyl-L-lysine. S-Adenosyl-L-methionine + Protein N6-methyl-L-lysine <=> S-Adenosyl-L-homocysteine + Protein N6,N6-dimethyl-L-lysine (R04866, EC 2.1.1.354, 2.1.1.355, 2.1.1.356, 2.1.1.357, 2.1.1.368, 2.1.1.60). Catalysed by [histone H3]-lysine9 N-trimethyltransferase EHMT: 108981017, 108991569, 109001855; [histone H3]-lysine4/36 N-trimethyltransferase SMYD: 108986398; [histone H3]-lysine27 N-trimethyltransferase EZH2: 109007312, 109007313; [histone H3]-lysine36 N-dimethyltransferase SETMAR: 109003288; calmodulin-lysine N-methyltransferase: 108997723; [histone H3]-lysine4 N-trimethyltransferase ATXR3: 108981196, 109010146; [histone H3]-lysine9 N-dimethyltransferase: 108980180, 108989442.
* Protein N6,N6-dimethyl-L-lysine <=> Protein N6,N6,N6-trimethyl-L-lysine. S-Adenosyl-L-methionine + Protein N6,N6-dimethyl-L-lysine <=> S-Adenosyl-L-homocysteine + Protein N6,N6,N6-trimethyl-L-lysine (R04867, EC 2.1.1.354, 2.1.1.355, 2.1.1.356, 2.1.1.60). Catalysed by [histone H3]-lysine9 N-trimethyltransferase EHMT: 108981017, 108991569, 109001855; [histone H3]-lysine4/36 N-trimethyltransferase SMYD: 108986398; [histone H3]-lysine27 N-trimethyltransferase EZH2: 109007312, 109007313; calmodulin-lysine N-methyltransferase: 108997723; [histone H3]-lysine4 N-trimethyltransferase ATXR3: 108981196, 109010146.
* Glutaminyl-tRNA <=> L-Glutamyl-tRNA(Gln). Glutaminyl-tRNA + L-Glutamate + Orthophosphate + ADP <=> L-Glutamyl-tRNA(Gln) + L-Glutamine + ATP + H2O (R03905, EC 6.3.5.7). Catalysed by aspartyl-tRNA(Asn)/glutamyl-tRNA(Gln) amidotransferase subunit A: 108986175; aspartyl-tRNA(Asn)/glutamyl-tRNA(Gln) amidotransferase subunit B: 109008697; aspartyl-tRNA(Asn)/glutamyl-tRNA(Gln) amidotransferase subunit C: 109003743.
* 1,4-beta-D-Xylan <=> UDP-D-xylose. UDP-D-xylose + 1,4-beta-D-Xylan <=> UDP + 1,4-beta-D-Xylan (R03928, EC 2.4.2.24). Catalysed by 1,4-beta-D-xylan synthase: 108989016.
* 3'-CMP <=> Cytidine. 3'-CMP + H2O <=> Cytidine + Orthophosphate (R02370, EC 3.1.3.6). Catalysed by 5'/3'-nucleotidase: 108991725, 109009475, 109011733, 109018719.
* 3-Hydroxyisovaleryl-CoA <=> 3-Methylcrotonyl-CoA. 3-Hydroxyisovaleryl-CoA <=> 3-Methylcrotonyl-CoA + H2O (R04137, EC 4.2.1.17). Catalysed by enoyl-CoA hydratase: 109021206.
* Globoside <=> alpha-D-Galactosyl-(1->4)-beta-D-galactosyl-(1->4)-beta-D-glucosyl-(1<->1)-ceramide. alpha-D-Galactosyl-(1->4)-beta-D-galactosyl-(1->4)-beta-D-glucosyl-(1<->1)-ceramide + N-Acetyl-D-galactosamine <=> Globoside + H2O (R04184, EC 3.2.1.52). Catalysed by hexosaminidase: 108997827, 109002976, 109004078, 109022335.
* alpha-D-Galactosyl-(1->4)-beta-D-galactosyl-(1->4)-beta-D-glucosyl-(1<->1)-ceramide <=> Lactosylceramide. alpha-D-Galactosyl-(1->4)-beta-D-galactosyl-(1->4)-beta-D-glucosyl-(1<->1)-ceramide + H2O <=> D-Galactose + Lactosylceramide (R03618, EC 3.2.1.22). Catalysed by alpha-galactosidase: 108980510, 108991875, 108995866, 109012203, 109012244, 109019945, 118348969.
* (2S,3S)-3-Hydroxy-2-methylbutanoyl-CoA <=> 2-Methylbut-2-enoyl-CoA. (2S,3S)-3-Hydroxy-2-methylbutanoyl-CoA <=> 2-Methylbut-2-enoyl-CoA + H2O (R04204, EC 4.2.1.17). Catalysed by enoyl-CoA hydratase: 109021206.
* 2-Methylbut-2-enoyl-CoA <=> (S)-2-Methylbutanoyl-CoA. (S)-2-Methylbutanoyl-CoA + Acceptor <=> 2-Methylbut-2-enoyl-CoA + Reduced acceptor (R03172, EC 1.3.8.7). Catalysed by acyl-CoA dehydrogenase: 108987299.
* 2-Aminoethylphosphonate <=> CMP-2-aminoethylphosphonate. CTP + 2-Aminoethylphosphonate <=> Diphosphate + CMP-2-aminoethylphosphonate (R04247, EC 2.7.7.14). Catalysed by ethanolamine-phosphate cytidylyltransferase: 108990014, 108992110.
* CMP-2-aminoethylphosphonate <=> Diacylglyceryl-2-aminoethylphosphonate. CMP-2-aminoethylphosphonate + 1,2-Diacyl-sn-glycerol <=> CMP + Diacylglyceryl-2-aminoethylphosphonate (R04920, EC 2.7.8.1). Catalysed by ethanolaminephosphotransferase: 109003812, 109008151.
* O-1-Alk-1-enyl-2-acyl-sn-glycero-3-phosphoethanolamine <=> 1-Alkenyl-2-acylglycerol. O-1-Alk-1-enyl-2-acyl-sn-glycero-3-phosphoethanolamine + H2O <=> 1-Alkenyl-2-acylglycerol + Ethanolamine phosphate (R07381, EC 3.1.4.3). Catalysed by phospholipase C: 108980052, 108994433, 108994653, 108996489, 109009015, 109009838, 109015953.
* O-1-Alk-1-enyl-2-acyl-sn-glycero-3-phosphoethanolamine <=> 1-Alkenyl-2-acylglycerol. O-1-Alk-1-enyl-2-acyl-sn-glycero-3-phosphoethanolamine + CMP <=> 1-Alkenyl-2-acylglycerol + CDP-ethanolamine (R07384, EC 2.7.8.1). Catalysed by ethanolaminephosphotransferase: 109003812, 109008151.
* O-1-Alk-1-enyl-2-acyl-sn-glycero-3-phosphoethanolamine <=> 2-Acyl-1-(1-alkenyl)-sn-glycero-3-phosphate. O-1-Alk-1-enyl-2-acyl-sn-glycero-3-phosphoethanolamine + H2O <=> 2-Acyl-1-(1-alkenyl)-sn-glycero-3-phosphate + Ethanolamine (R07385, EC 3.1.4.4). Catalysed by phospholipase D1/2: 108980768, 108981014, 108990691, 108991286, 108992226, 108994775, 108995583, 109011028, 109013124, 109013902, 109021076, 109022175, 118343821, 118349837; phospholipase D3/4: 109005216.
* Phosphatidylinositol-3,4,5-trisphosphate <=> 1-Phosphatidyl-D-myo-inositol 4,5-bisphosphate. Phosphatidylinositol-3,4,5-trisphosphate + H2O <=> 1-Phosphatidyl-D-myo-inositol 4,5-bisphosphate + Orthophosphate (R04513, EC 3.1.3.67). Catalysed by phosphatidylinositol-3,4,5-trisphosphate 3-phosphatase and dual-specificity protein phosphatase PTEN: 108987413, 108996315, 108999238, 109009112.
* D-Galactosyl-N-acetyl-D-galactosaminyl-(N-acetylneuraminyl)-D-galactosyl-D-glucosylceramide <=> N-Acetyl-D-galactosaminyl-(N-acetylneuraminyl)-D-galactosyl-D-glucosylceramide. D-Galactosyl-N-acetyl-D-galactosaminyl-(N-acetylneuraminyl)-D-galactosyl-D-glucosylceramide + H2O <=> N-Acetyl-D-galactosaminyl-(N-acetylneuraminyl)-D-galactosyl-D-glucosylceramide + D-Galactose (R04633, EC 3.2.1.23). Catalysed by beta-galactosidase: 108991647.
* N-Acetyl-D-galactosaminyl-(N-acetylneuraminyl)-D-galactosyl-D-glucosylceramide <=> GM3. N-Acetyl-D-galactosaminyl-(N-acetylneuraminyl)-D-galactosyl-D-glucosylceramide + H2O <=> GM3 + N-Acetyl-D-galactosamine (R04586, EC 3.2.1.52). Catalysed by hexosaminidase: 108997827, 109002976, 109004078, 109022335.
* 5-Hydroxyindoleacetaldehyde <=> 5-Hydroxyindoleacetate. 5-Hydroxyindoleacetaldehyde + NAD+ + H2O <=> 5-Hydroxyindoleacetate + H+ + NADH (R04903, EC 1.2.1.3). Catalysed by aldehyde dehydrogenase (NAD+): 108983383, 108983652, 108985392, 108985444, 108994687, 108996365, 108998675, 108999220, 109018422, 118344148; aldehyde dehydrogenase family 7 member A1: 109009030.
* 5-Hydroxykynurenamine <=> 5-Hydroxykynurenine. 5-Hydroxykynurenamine + CO2 <=> 5-Hydroxykynurenine (R04909, EC 4.1.1.28). Catalysed by aromatic-L-amino-acid/L-tryptophan decarboxylase: 108986911, 108990273, 109011099, 109011101, 109020052, 109020549.
* L-Selenocystathionine <=> Selenohomocysteine. L-Selenocystathionine + H2O <=> Selenohomocysteine + Ammonia + Pyruvate (R04941, EC 4.4.1.13). Catalysed by cysteine-S-conjugate beta-lyase: 109011598, 109017889.
* Selenohomocysteine <=> L-Selenomethionine. Selenohomocysteine + 5-Methyltetrahydropteroyltri-L-glutamate <=> L-Selenomethionine + Tetrahydropteroyltri-L-glutamate (R09365, EC 2.1.1.14). Catalysed by 5-methyltetrahydropteroyltriglutamate--homocysteine methyltransferase: 108997930, 109003782, 109014008.
* L-Selenomethionine <=> Methaneselenol. L-Selenomethionine + H2O <=> Methaneselenol + Ammonia + 2-Oxobutanoate (R04770, EC 4.4.1.11). Catalysed by methionine-gamma-lyase: 108993798, 109016663.
* L-Selenomethionine <=> Se-Methylselenomethionine. S-Adenosyl-L-methionine + L-Selenomethionine <=> S-Adenosyl-L-homocysteine + Se-Methylselenomethionine (R04772, EC 2.1.1.12). Catalysed by methionine S-methyltransferase: 108988904.
* L-Selenomethionine <=> Selenomethionyl-tRNA(Met). ATP + L-Selenomethionine + tRNA(Met) <=> AMP + Diphosphate + Selenomethionyl-tRNA(Met) (R04773, EC 6.1.1.10). Catalysed by methionyl-tRNA synthetase: 108986349, 108992747, 109011131.
* GA1 <=> GA2. GA1 + H2O <=> GA2 + D-Galactose (R05112, EC 3.2.1.23). Catalysed by beta-galactosidase: 108991647.
* GA2 <=> Lactosylceramide. GA2 + H2O <=> Lactosylceramide + N-Acetyl-D-galactosamine (R03492, EC 3.2.1.52). Catalysed by hexosaminidase: 108997827, 109002976, 109004078, 109022335.
* Guanosine 3'-phosphate <=> Guanosine. Guanosine 3'-phosphate + H2O <=> Guanosine + Orthophosphate (R02148, EC 3.1.3.6). Catalysed by 5'/3'-nucleotidase: 108991725, 109009475, 109011733, 109018719.
* trans-3-Chloroacrylic acid <=> trans-3-Chloroallyl aldehyde. trans-3-Chloroallyl aldehyde + H2O <=> trans-3-Chloroacrylic acid + 2 H+ (R05237, EC 1.2.1.3). Catalysed by aldehyde dehydrogenase (NAD+): 108983383, 108983652, 108985392, 108985444, 108994687, 108996365, 108998675, 108999220, 109018422, 118344148.
* trans-3-Chloroallyl aldehyde <=> trans-3-Chloro-2-propene-1-ol. trans-3-Chloro-2-propene-1-ol + NAD+ <=> trans-3-Chloroallyl aldehyde + NADH + H+ (R05233, EC 1.1.1.1). Catalysed by alcohol dehydrogenase: 108995858, 109021046; S-(hydroxymethyl)glutathione dehydrogenase / alcohol dehydrogenase: 108984517, 109003335, 109003336, 109003337, 109004282, 109004505, 109014919, 109020545, 109020766.
* cis-3-Chloroacrylic acid <=> cis-3-Chloroallyl aldehyde. cis-3-Chloroallyl aldehyde + H2O <=> cis-3-Chloroacrylic acid + 2 H+ (R05238, EC 1.2.1.3). Catalysed by aldehyde dehydrogenase (NAD+): 108983383, 108983652, 108985392, 108985444, 108994687, 108996365, 108998675, 108999220, 109018422, 118344148.
* cis-3-Chloroallyl aldehyde <=> cis-3-Chloro-2-propene-1-ol. cis-3-Chloro-2-propene-1-ol + NAD+ <=> cis-3-Chloroallyl aldehyde + NADH + H+ (R05234, EC 1.1.1.1). Catalysed by alcohol dehydrogenase: 108995858, 109021046; S-(hydroxymethyl)glutathione dehydrogenase / alcohol dehydrogenase: 108984517, 109003335, 109003336, 109003337, 109004282, 109004505, 109014919, 109020545, 109020766.
* Chloroacetic acid <=> Chloroacetaldehyde. Chloroacetaldehyde + NAD+ + H2O <=> Chloroacetic acid + NADH + H+ (R05286, EC 1.2.1.3). Catalysed by aldehyde dehydrogenase (NAD+): 108983383, 108983652, 108985392, 108985444, 108994687, 108996365, 108998675, 108999220, 109018422, 118344148.
* 1-Phosphatidyl-1D-myo-inositol 3,5-bisphosphate <=> 1-Phosphatidyl-1D-myo-inositol 3-phosphate. ATP + 1-Phosphatidyl-1D-myo-inositol 3-phosphate <=> ADP + 1-Phosphatidyl-1D-myo-inositol 3,5-bisphosphate (R05802, EC 2.7.1.150). Catalysed by 1-phosphatidylinositol-3-phosphate 5-kinase: 108982873, 108991526, 109004985, 109008181.
* L-Allothreonine <=> Glycine. L-Allothreonine <=> Glycine + Acetaldehyde (R06171, EC 4.1.2.48). Catalysed by threonine aldolase: 109004212, 109018377, 118343817, 118343818, 118346050.
* Kaempferol <=> Quercetin. Kaempferol + [Reduced NADPH---hemoprotein reductase] + Oxygen <=> Quercetin + [Oxidized NADPH---hemoprotein reductase] + H2O (R06538, EC 1.14.14.82). Catalysed by flavonoid 3'-monooxygenase: 108982908.
* (-)-Epicatechin <=> Cyanidin. (-)-Epicatechin + 2 NADP+ <=> Cyanidin + 2 NADPH + H+ (R06542, EC 1.3.1.77). Catalysed by anthocyanidin reductase: 108979344.
* Cyanidin <=> Leucocyanidin. Cyanidin + Succinate + CO2 + 2 H2O <=> Leucocyanidin + 2-Oxoglutarate + Oxygen + H+ (R05036, EC 1.14.20.4). Catalysed by anthocyanidin synthase: 109010746.
* Leucocyanidin <=> Taxifolin. Leucocyanidin + NADP+ <=> Taxifolin + NADPH + H+ (R03636, EC 1.1.1.219). Catalysed by bifunctional dihydroflavonol 4-reductase/flavanone 4-reductase: 108991381.
* Leucocyanidin <=> Taxifolin. Leucocyanidin + 2-Oxoglutarate + Oxygen <=> Taxifolin + Succinate + CO2 + H2O (R05723, EC 1.14.20.4). Catalysed by anthocyanidin synthase: 109010746.
* 1-(1-Alkenyl)-sn-glycero-3-phosphoethanolamine <=> O-1-Alk-1-enyl-2-acyl-sn-glycero-3-phosphoethanolamine. O-1-Alk-1-enyl-2-acyl-sn-glycero-3-phosphoethanolamine + H2O <=> 1-(1-Alkenyl)-sn-glycero-3-phosphoethanolamine + Carboxylate (R07379, EC 3.1.1.4). Catalysed by secretory phospholipase A2: 108989599, 109007452, 109007453, 109007544; TAG lipase / steryl ester hydrolase / phospholipase A2 / LPA acyltransferase: 108988407, 109008399.
* Teasterone <=> Cathasterone. Cathasterone + Oxygen + Reduced acceptor <=> Teasterone + H2O + Acceptor (R07431, EC 1.14.-.-). Catalysed by 3-epi-6-deoxocathasterone 23-monooxygenase: 108992064; 3-epi-6-deoxocathasterone 23-monooxygenase: 108991288, 109007914.
* Cathasterone <=> 6-Oxocampestanol. 6-Oxocampestanol + Oxygen + NADPH <=> Cathasterone + NADP+ + H2O (R07430, EC 1.14.13.-). Catalysed by steroid 22S-hydroxylase: 108995250, 108997500.
* Campestanol <=> 6-Deoxocathasterone. Campestanol + Oxygen + [Reduced NADPH---hemoprotein reductase] <=> 6-Deoxocathasterone + [Oxidized NADPH---hemoprotein reductase] + H2O (R07454, EC 1.14.14.178). Catalysed by steroid 22S-hydroxylase: 108995250, 108997500; steroid 22S-hydroxylase: 109009656.
* Typhasterol <=> Castasterone. Typhasterol + NADPH + H+ + Oxygen <=> Castasterone + NADP+ + H2O (R07470, EC 1.14.-.-). Catalysed by typhasterol/6-deoxotyphasterol 2alpha-hydroxylase: 109001975, 109022314.
* Abscisic acid glucose ester <=> Abscisate. Abscisate + UDP-glucose <=> Abscisic acid glucose ester + UDP (R07575, EC 2.4.1.263). Catalysed by abscisate beta-glucosyltransferase: 108999145.
* 9-cis-Retinol <=> 9-cis-Retinal. 9-cis-Retinol + NADP+ <=> 9-cis-Retinal + NADPH + H+ (R08383, EC 1.1.1.-). Catalysed by dehydrogenase/reductase SDR family member 4: 108996410; retinol dehydrogenase 12: 109006782.
* N-Acetyl-D-galactosamine <=> N-Acetyl-alpha-D-galactosamine 1-phosphate. N-Acetyl-D-galactosamine + ATP <=> N-Acetyl-alpha-D-galactosamine 1-phosphate + ADP (R08967, EC 2.7.1.157). Catalysed by N-acetylgalactosamine kinase: 108994829, 109010775.
